Selenoamino acid metabolism in Enterococcus faecalis ERV116
Subsystem of AGORA2 Enterococcus faecalis ERV116, a genome-scale metabolic model of Enterococcus faecalis ERV116, version 2.01. It holds 5 reactions and 7 genes.

reaction | equation | compartment | EC | gene rule | PMID
Cystathionine Gamma-Lyase | H2O + selenomethionine <-> 2-Oxobutanoate + Methaneselenol + Ammonium | cytosol | 4.4.1.1 | 1134786.3.1523.peg | -
Se-Adenosylselenohomocysteine Hydrolase | H2O + Se-Adenosylselenohomocysteine -> Adenosine + Selenohomocysteine | cytosol | 3.3.1.1 | HMPREF1329_RS12610 or WP_002383189.1 | -
Selanocystathionine Beta-Synthase | Selenohomocysteine + L-serine -> H2O + Selenocystathionine | cytosol | 4.2.1.22 | HMPREF1329_RS11310 | -
Selenophosphate Synthase | ATP + H2O + Selenide -> AMP + phosphate + Selenophosphate | cytosol | 2.7.9.3 | HMPREF1329_RS09765 | -
selenocysteine synthase | Selenophosphate + L-Seryl-tRNA(Sec) -> H+ + phosphate + L-Selenocysteinyl-tRNA(Sec) | cytosol | 2.9.1.1 | HMPREF1329_RS09525 or WP_002382646.1 | -